De Novo Triacylglycerol Biosynthesis TG(14:0/20:0/16:1(9Z)) (SMP0016310, PW017185)

Organism: Homo sapiens
Category: Metabolite Pathway / Metabolic

Description:
A triglyceride (TG, triacylglycerol, TAG, or triacylglyceride) is an ester derived from glycerol and three fatty acids. Triglycerides are the main constituents of body fat in humans and other animals, as well as vegetable fat. They are also present in the blood to enable the bidirectional transference of adipose fat and blood glucose from the liver, and are a major component of human skin oils. (Wikipedia) De novo biosynthesis of triglycerides is also known as the phosphatidic acid pathway, and it is mainly associated with the liver and adipose tissue. All membrane-localized enzymes are coloured dark green in the image. First, dihydroxyacetone phosphate (or glycerone phosphate) from glycolysis is used by the cytosolic enzyme glycerol-3-phosphate dehydrogenase [NAD(+)] to synthesize sn-glycerol 3-phosphate. Second, the mitochondrial outer membrane enzyme glycerol-3-phosphate acyltransferase esterifies an acyl-group to the sn-1 position of sn-glycerol 3-phosphate to form 1-acyl-sn-glycerol 3-phosphate (lysophosphatidic acid or LPA). The next three steps are localized to the endoplasmic reticulum membrane. The enzyme 1-acyl-sn-glycerol-3-phosphate acyltransferase converts LPA into phosphatidic acid (1,2-diacyl-sn-glycerol 3-phosphate) by esterifying an acyl-group to the sn-2 position of the glycerol backbone. Next, magnesium-dependent phosphatidate phosphatase catalyzes the conversion of phosphatidic acid into diacylglycerol. Last, the enzyme diacylglycerol O-acyltransferase synthesizes triacylglycerol from diacylglycerol and a fatty acyl-CoA.

Reactions:
1. NADH + Dihydroxyacetone phosphate + Hydrogen Ion => NAD + Glycerol 3-phosphate; enzyme: Glycerol-3-phosphate dehydrogenase [NAD(+)], cytoplasmic (GPD1)
2. Tetradecanoyl-CoA + Glycerol 3-phosphate => Coenzyme A + LPA(14:0/0:0); enzyme: Glycerol-3-phosphate acyltransferase 1, mitochondrial (GPAM)
3. Eicosanoyl-CoA + LPA(14:0/0:0) => Coenzyme A + PA(14:0/20:0); enzyme: 1-acyl-sn-glycerol-3-phosphate acyltransferase alpha (AGPAT1)
4. PA(14:0/20:0) + Water => DG(14:0/20:0/0:0) + Phosphate; enzyme: Phosphatidate phosphatase LPIN1 (LPIN1)
5. DG(14:0/20:0/0:0) + Palmitoleyl-CoA => Coenzyme A + TG(14:0/20:0/16:1(9Z)); enzyme: Diacylglycerol O-acyltransferase 1 (DGAT1)

Linked pathways:
Glycolysis via Dihydroxyacetone phosphate

Proteins:
Glycerol-3-phosphate acyltransferase 1, mitochondrial (GPAM, Q9HCL2); Glycerol-3-phosphate dehydrogenase [NAD(+)], cytoplasmic (GPD1, P21695); 1-acyl-sn-glycerol-3-phosphate acyltransferase alpha (AGPAT1, Q99943); Diacylglycerol O-acyltransferase 1 (DGAT1, O75907); Phosphatidate phosphatase LPIN1 (LPIN1, Q14693)

Metabolites:
Coenzyme A; DG(14:0/20:0/0:0); Dihydroxyacetone phosphate; Eicosanoyl-CoA; Glycerol 3-phosphate; Hydrogen Ion; LPA(14:0/0:0); NAD; NADH; PA(14:0/20:0); Palmitoleyl-CoA; Phosphate; TG(14:0/20:0/16:1(9Z)); Tetradecanoyl-CoA; Water

References:
PMID 18238778, PMID 21873652, PMID 16214399, PMID 8944226, PMID 24549054, PMID 7772607, PMID 14702039, PMID 17974005